One subsystem of B_producta (DriesClose/Validation-PaRMMoSaHN), a genome-scale metabolic model of an organism or community that the file does not name: 6 reactions and 2 genes.

1. fumarate reductase, EC 1.3.5.1
   Fumarate + Menaquinol 8 -> Succinate + Menaquinone 8  (cytosol)
   Genes: OCPOBL_18900

2. fumarate reductase complex (i.e. FRD, involved in anaerobic respiration, repressed in aerobic respiration), EC 1.3.5.1
   Succinate + Ubiquinone-8 -> Fumarate + Ubiquinol-8  (cytosol)
   Genes: OCPOBL_14035

3. fumarate reductase, EC 1.3.5.1
   Fumarate + 2-Demethylmenaquinol 8 -> Succinate + 2-Demethylmenaquinone 8  (cytosol)
   Genes: OCPOBL_18900

4. Succinic dehydrogenase, EC 1.3.5.1
   Succinate + Ubiquinone-6 -> Fumarate + Ubiquinol-6  (cytosol)
   Genes: OCPOBL_14035

5. succinate dehydrogenase (menaquinol 7:0 proton), EC 1.3.5.1
   Fumarate [cytosol] + mql7 [extracellular space] <-> Succinate [cytosol] + Menaquinone 7 [extracellular space]
   Genes: OCPOBL_18900

6. succinate dehydrogenase (methylmenaquinol 7: 0proton), EC 1.3.5.1
   Fumarate [cytosol] + methymenaquinol 7 [extracellular space] -> Succinate [cytosol] + methylmenaquinone 7 [extracellular space]
   Genes: OCPOBL_18900

Genes: OCPOBL_18900, OCPOBL_14035

Subsystem: succinate to cytochrome bd oxidase electron transfer